Drug metabolism - other enzymes in Faecalibacterium prausnitzii
Subsystem of 853.268 (emmamglass/ProbioticsAndWomensHealth), a genome-scale metabolic model of Faecalibacterium prausnitzii. It holds 9 reactions and 12 genes.
The model file names no subsystems; reactions are grouped by the subsystem or pathway that their identifiers have in BiGG, VMH, KEGG or MetaCyc, so a group may be only a fragment of its pathway.
The model names genes by KEGG entries, such as fpra:CG447_13195. These are probably homologs, not this organism's own genes.

1. 5'-deoxy-5-fluorocytidine aminohydrolase, EC 3.5.4.5
   5'-Deoxy-5-fluorocytidine + H2O + H+ <=> Doxifluridine + NH3  (cytosol)
   Genes: fpra:CG447_13195 or dau:Daud_2046 or fpr:FP2_09840 or cbar:PATL70BA_1184

2. SN38 glucuronide glucuronosohydrolase, EC 3.2.1.31
   SN-38G + H2O <=> SN-38 + beta-D-Glucuronic acid  (cytosol)
   Genes: fpra:CG447_12395

3. ATP:5-fluorodeoxyuridine 5'-phosphotransferase, EC 2.7.1.21
   Floxuridine + ATP <=> 5-Fluorodeoxyuridine monophosphate + ADP + H+  (cytosol)
   Genes: fpra:CG447_12005

4. 6-Methylthiopurine 5'-Monophosphate Ribonucleotide:Diphosphate Phospho-D-Ribosyltransferase, EC 2.4.2.8
   6-Methylmercaptopurine + PRPP <=> 6-Methylthioinosine-5'-monophosphate + PPi + H+  (cytosol)
   Genes: fpr:FP2_16080

5. 6-Thioinosine 5'-Monophosphate:Diphosphate Phospho-D-Ribosyltransferase, EC 2.4.2.8
   Mercaptopurine + PRPP <=> 6-Thioinosine 5'-monophosphate + PPi + H+  (cytosol)
   Genes: fpr:FP2_16080

6. 6-thioinosine 5'-monophosphate:NAD+ oxidoreductase, EC 1.1.1.205
   6-Thioinosine 5'-monophosphate + H2O + NAD <=> 6-Thioxanthine 5'-monophosphate + NADH + H+  (cytosol)
   Genes: fpr:FP2_08030

7. 6-Thioxanthine 5'-Monophosphate:L-Glutamine Amido-Ligase (Amp-Forming), EC 6.3.5.2
   H2O + ATP + L-Glutamine + 6-Thioxanthine 5'-monophosphate <=> 6-Thioguanosine monophosphate + PPi + AMP + L-Glutamate + 3 H+  (cytosol)
   Genes: fpra:CG447_13935

8. 6-Thioguanosine Monophosphate:Diphosphate Phospho-D-Ribosyltransferase, EC 2.4.2.8
   Thioguanine + PRPP <=> 6-Thioguanosine monophosphate + PPi + H+  (cytosol)
   Genes: fpr:FP2_16080

9. ATP:5-fluorouridine 5'-phosphotransferase, EC 2.7.1.48
   5-Fluorouridine + ATP <=> 5-Fluorouridine monophosphate + ADP + H+  (cytosol)
   Genes: fpra:CG447_10395 or ruk:A4V00_06525 or fpra:CG447_03915